One subsystem of Fluoroquinolone-degrading microbial community (Dengtongchu/Community_gsmm), a genome-scale metabolic model of an organism or community that the file does not name: 16 reactions and 8 genes.
The model file names no subsystems; reactions are grouped by the subsystem or pathway that their identifiers have in BiGG, VMH, KEGG or MetaCyc, so a group may be only a fragment of its pathway.

- D-Erythrose 4-phosphate + H2O + NAD+ ⇌ 4-Phospho-D-erythronate + 2 H+ + NADH in the cytosol. Erythrose 4-phosphate dehydrogenase (EC 1.2.1.72), encoded by G_MEX5216963_1.
- 4-Phospho-D-erythronate + NAD+ ⇌ H+ + NADH + 2-Oxo-3-hydroxy-4-phosphobutanoate in the cytosol. Erythronate 4-phosphate (4per) dehydrogenase (EC 1.1.1.290), no gene assigned.
- L-Glutamate + 2-Oxo-3-hydroxy-4-phosphobutanoate ⇌ 2-Oxoglutarate + O-Phospho-4-hydroxy-L-threonine in the cytosol. O-Phospho-4-hydroxy-L-threonine:2-oxoglutarate aminotransferase (EC 2.6.1.52), no gene assigned.
- Glyceraldehyde 3-phosphate + L-Glutamine + D-Ribulose 5-phosphate ⇌ L-Glutamate + 3 H2O + H+ + Phosphate + Pyridoxal 5'-phosphate in the cytosol. Pyridoxal 5-phosphate synthase (EC 4.3.3.6), no gene assigned.
- D-Alanine + Pyridoxal 5'-phosphate → Pyridoxamine 5'-phosphate + Pyruvate in the cytosol. D-alanine transaminase, encoded by G_MEX5218345_1.
- D-Erythrose 4-phosphate + H2O + NAD+ ⇌ 4-Phospho-D-erythronate + 2 H+ + NADH in the cytosol. Erythrose 4-phosphate dehydrogenase (EC 1.2.1.72), encoded by G_MEX5213011_1.
- O2 + Pyridoxine 5'-phosphate → Hydrogen peroxide + Pyridoxal 5'-phosphate in the cytosol. Pyridoxine 5'-phosphate oxidase (EC 1.4.3.5), no gene assigned.
- D-Alanine + Pyridoxal 5'-phosphate → Pyridoxamine 5'-phosphate + Pyruvate in the cytosol. D-alanine transaminase, encoded by G_MEX5214216_1 or G_MEX5215940_1.
- Glyceraldehyde 3-phosphate + L-Glutamine + D-Ribulose 5-phosphate ⇌ L-Glutamate + 3 H2O + H+ + Phosphate + Pyridoxal 5'-phosphate in the cytosol. Pyridoxal 5-phosphate synthase (EC 4.3.3.6), no gene assigned.
- D-Erythrose 4-phosphate + H2O + NAD+ ⇌ 4-Phospho-D-erythronate + 2 H+ + NADH in the cytosol. Erythrose 4-phosphate dehydrogenase (EC 1.2.1.72), encoded by G_MEX5280683_1.
- 4-Phospho-D-erythronate + NAD+ ⇌ H+ + NADH + 2-Oxo-3-hydroxy-4-phosphobutanoate in the cytosol. Erythronate 4-phosphate (4per) dehydrogenase (EC 1.1.1.290), no gene assigned.
- L-Glutamate + 2-Oxo-3-hydroxy-4-phosphobutanoate ⇌ 2-Oxoglutarate + O-Phospho-4-hydroxy-L-threonine in the cytosol. O-Phospho-4-hydroxy-L-threonine:2-oxoglutarate aminotransferase (EC 2.6.1.52), no gene assigned.
- Glyceraldehyde 3-phosphate + L-Glutamine + D-Ribulose 5-phosphate ⇌ L-Glutamate + 3 H2O + H+ + Phosphate + Pyridoxal 5'-phosphate in the cytosol. Pyridoxal 5-phosphate synthase (EC 4.3.3.6), no gene assigned.
- D-Alanine + Pyridoxal 5'-phosphate → Pyridoxamine 5'-phosphate + Pyruvate in the cytosol. D-alanine transaminase, encoded by G_MEX5283988_1.
- O2 + Pyridoxine → Hydrogen peroxide + Pyridoxal in the cytosol. Pyridoxine oxidase (EC 1.1.3.12, 1.4.3.5), no gene assigned.
- H+ + NADPH + Pyridoxal → NADP+ + Pyridoxine in the cytosol. Pyridoxine:NADP+ 4-oxidoreductase (EC 1.1.1.65), encoded by G_MEX5215773_1.

Genes: G_MEX5218345_1, G_MEX5216963_1, G_MEX5214216_1, G_MEX5215940_1, G_MEX5213011_1, G_MEX5215773_1, G_MEX5283988_1, G_MEX5280683_1

Subsystem: Vitamin B6 metabolism